Glycolysis/gluconeogenesis in Eggerthella sp. 1_3_56FAA
Subsystem of AGORA 1.03 Eggerthella sp. 1_3_56FAA, a genome-scale metabolic model of Eggerthella sp. 1_3_56FAA. It holds 22 reactions and 18 genes.

1. alcohol dehydrogenase (ethanol), EC 1.1.1.1, 1.1.1.71
   ethanol + NAD+ <-> acetaldehyde + H+ + NADH  (cytosol)
   Genes: 665943.3.peg.2117

2. Aldehyde Dehydrogenase (Acetaldehyde, NAD), EC 1.2.1.3, 1.2.1.5
   acetaldehyde + H2O + NAD+ -> acetate + 2 H+ + NADH  (cytosol)
   Genes: 665943.3.peg.2118

3. Acetyl Coenzyme A Synthetase, EC 6.2.1.1
   acetate + ATP + CoA -> Acetyl-CoA + AMP + Diphosphate  (cytosol)
   Genes: 665943.3.peg.2604 or 665943.3.peg.2755

4. pyruvate dehydrogenase (dihydrolipoamide) reversible, EC 2.3.1.12, 2.3.1.168
   S-Acetyldihydrolipoamide + CoA <-> Acetyl-CoA + dihydrolipoamide  (cytosol)

5. pyruvate dehydrogenase (dihydrolipoamide dehydrogenase)
   dihydrolipoamide + NAD+ -> H+ + lipoamide + NADH  (cytosol)
   Genes: 665943.3.peg.1514

6. pyruvate dehydrogenase (lipoamide), EC 1.2.4.1
   H+ + lipoamide + pyruvate -> S-Acetyldihydrolipoamide + CO2  (cytosol)

7. Enolase, EC 4.2.1.11
   D-Glycerate 2-phosphate <-> H2O + Phosphoenolpyruvate  (cytosol)
   Genes: 665943.3.peg.2377

8. Pyruvate Kinase, EC 2.7.1.40
   ADP + H+ + Phosphoenolpyruvate -> ATP + pyruvate  (cytosol)
   Genes: 665943.3.peg.601

9. L-Lactate Dehydrogenase, EC 1.1.1.27
   (S)-lactate + NAD+ <-> H+ + NADH + pyruvate  (cytosol)
   Genes: 665943.3.peg.888

10. Pyruvate,phosphate dikinase., EC 2.7.9.1
   ATP + phosphate + pyruvate -> AMP + H+ + Phosphoenolpyruvate + Diphosphate  (cytosol)
   Genes: 665943.3.peg.239

11. alpha-D-Glucose 6-phosphate ketol-isomerase, EC 5.1.3.15, 5.3.1.9
   D-Glucose 6-phosphate <-> beta-D-glucose 6-phosphate  (cytosol)
   Genes: 665943.3.peg.1456

12. beta-D-Glucose 6-phosphate ketol-isomerase, EC 5.3.1.9
   beta-D-glucose 6-phosphate <-> D-Fructose 6-phosphate  (cytosol)
   Genes: 665943.3.peg.1456

13. Phosphofructokinase, EC 2.7.1.11
   ATP + D-Fructose 6-phosphate -> ADP + D-Fructose 1,6-bisphosphate + H+  (cytosol)
   Genes: 665943.3.peg.2318

14. Fructose-Bisphosphate Aldolase, EC 4.1.2.13
   D-Fructose 1,6-bisphosphate <-> Dihydroxyacetone phosphate + Glyceraldehyde 3-phosphate  (cytosol)
   Genes: 665943.3.peg.1919 or 665943.3.peg.415

15. Triose-Phosphate Isomerase, EC 5.3.1.1
   Dihydroxyacetone phosphate <-> Glyceraldehyde 3-phosphate  (cytosol)
   Genes: 665943.3.peg.2805

16. Glyceraldehyde-3-Phosphate Dehydrogenase, EC 1.2.1.12, 1.2.1.59
   Glyceraldehyde 3-phosphate + NAD+ + phosphate <-> 3-Phospho-D-glyceroyl phosphate + H+ + NADH  (cytosol)
   Genes: 665943.3.peg.2807

17. Phosphoglycerate Kinase, EC 2.7.2.3
   3-Phospho-D-glycerate + ATP <-> 3-Phospho-D-glyceroyl phosphate + ADP  (cytosol)
   Genes: 665943.3.peg.2806

18. Fructose-Bisphosphatase, EC 3.1.3.11
   D-Fructose 1,6-bisphosphate + H2O -> D-Fructose 6-phosphate + phosphate  (cytosol)
   Genes: 665943.3.peg.130

19. Pyrophosphate--fructose 6-phosphate 1-phosphotransferase, beta subunit (EC 2.7.1.90)
   D-Fructose 6-phosphate + Diphosphate -> D-Fructose 1,6-bisphosphate + H+ + phosphate  (cytosol)
   Genes: 665943.3.peg.2318

20. Glucose-6-Phosphate Isomerase, EC 5.3.1.9
   D-Glucose 6-phosphate <-> D-Fructose 6-phosphate  (cytosol)
   Genes: 665943.3.peg.1456

21. Phosphofructokinase, EC 2.7.1.11, 2.7.1.144, 2.7.1.56
   ATP + D-Tagatose 6-phosphate -> ADP + H+ + D-Tagatose 1,6-biphosphate  (cytosol)
   Genes: 665943.3.peg.2318

22. Phosphoglycerate Mutase, EC 5.4.2.1, 5.4.2.11, 5.4.2.12
   D-Glycerate 2-phosphate <-> 3-Phospho-D-glycerate  (cytosol)
   Genes: 665943.3.peg.2804

Genes: 665943.3.peg.2604, 665943.3.peg.2755, 665943.3.peg.2117, 665943.3.peg.2118, 665943.3.peg.2377, 665943.3.peg.1919, 665943.3.peg.415, 665943.3.peg.130, 665943.3.peg.1456, 665943.3.peg.2807, 665943.3.peg.888, 665943.3.peg.1514, 665943.3.peg.2318, 665943.3.peg.2806, 665943.3.peg.2804, 665943.3.peg.239, 665943.3.peg.601, 665943.3.peg.2805